Reactions with no subsystem in Megasphaera paucivorans DSM 16981
Subsystem of EMBL GEMs Megasphaera paucivorans DSM 16981, a genome-scale metabolic model of Megasphaera paucivorans DSM 16981. It holds 20 reactions and 17 genes.

1. 4 carboxymuconolactone decarboxylase (CMLDC), EC 4.1.1.44
   4-Carboxymuconolactone => CO2 + H+ + 5-Oxo-4,5-dihydrofuran-2-acetate  (cytosol)

2. LL-diaminopimelate aminotransferase (DAPNH4T), EC 2.6.1.83
   LL-2,6-Diaminoheptanedioate + 2-Oxoglutarate => L-Glutamate + H+ + H2O + 2,3,4,5-Tetrahydrodipicolinate  (cytosol)
   Genes: WP_091649572.1

3. Biomass reaction (Growth)
   0.000215957 10-Formyltetrahydrofolate + 0.497466 L-Alanine + 0.000215957 S-Adenosyl-L-methionine + 0.286451 L-Arginine + 0.233442 L-Asparagine + 0.233442 L-Aspartate + 52.4155 ATP + 0.00504062 Calcium + 0.00504062 Chloride + 0.000557809 Coenzyme A + 9.68419e-05 Co2+ + 0.129292 CTP + 0.000686609 Cu2+ + 0.0886878 L-Cysteine + 0.0253397 DATP + 0.0261638 DCTP + 0.0261638 DGTP + 0.0253397 DTTP + 0.000215957 Flavin adenine dinucleotide oxidized + 0.00650293 Fe2+ + 0.00756142 Fe3+ + 0.254849 L-Glutamine + 0.254849 L-Glutamate + 0.59329 Glycine + 0.208303 GTP + 47.0666 H2O + 0.0917461 L-Histidine + 0.281354 L-Isoleucine + 0.189029 Potassium + 0.436303 L-Leucine + 0.332324 L-Lysine + 0.148832 L-Methionine + 0.00840103 Magnesium + 0.000215957 5,10-Methylenetetrahydrofolate + 0.000669178 Mn2+ + 9.68419e-05 Menaquinol 8 + 0.00177318 Nicotinamide adenine dinucleotide + 0.000432883 Nicotinamide adenine dinucleotide phosphate + 0.179414 L-Phenylalanine + 0.214074 L-Proline + 0.000215957 Pyridoxal 5'-phosphate + 0.000215957 Riboflavin + 0.208977 L-Serine + 0.004201 Sulfate + 0.000215957 5,6,7,8-Tetrahydrofolate + 0.000215957 Thiamine diphosphate + 0.245675 L-Threonine + 0.0550478 L-Tryptophan + 0.133541 L-Tyrosine + 0.0968419 Undecaprenyl-diphospho-N-acetylmuramoyl-(N-acetylglucosamine)-L-ala-D-glu-meso-2,6-diaminopimeloyl-D-ala-D-ala + 0.139553 UTP + 0.409798 L-Valine + 0.000330231 Zinc => 52.2462 ADP + 52.2462 H+ + 52.242 Phosphate + 0.749462 Diphosphate  (cytosol)

4. Glutathione peroxidase (GTHPe_1)
   Oxidized glutathione + 2 H2O <=> 2 Reduced glutathione + Hydrogen peroxide  (extracellular space)
   Genes: WP_091649020.1

5. 3 hydroxyacyl CoA dehydrogenase  acetoacetyl CoA (HACD1_2)
   Acetoacetyl-CoA + H+ + Nicotinamide adenine dinucleotide - reduced <=> Nicotinamide adenine dinucleotide + S 3 Hydroxybutyryl CoA  (cytosol)
   Genes: WP_091651473.1

6. 3 hydroxyacyl CoA dehydratase  3 hydroxybutanoyl CoA (ECOAH1_2)
   S 3 Hydroxybutyryl CoA <=> Crotonoyl-CoA + H2O  (cytosol)

7. IMP cyclohydrolase (ICH), EC 3.5.4.10
   5-Formamido-1-(5-phospho-D-ribosyl)imidazole-4-carboxamide => H2O + IMP  (cytosol)
   Genes: WP_091649223.1

8. Acetohydroxy acid isomeroreductase (KARA1i), EC 1.1.1.86
   (S)-2-Acetolactate + H+ + Nicotinamide adenine dinucleotide phosphate - reduced => (R)-2,3-Dihydroxy-3-methylbutanoate + Nicotinamide adenine dinucleotide phosphate  (cytosol)
   Genes: WP_091652204.1

9. Nicotinate phosphoribosyltransferase (NCTPPRT)
   Nicotinate D-ribonucleotide + Diphosphate <=> H+ + Nicotinate + 5-Phospho-alpha-D-ribose 1-diphosphate  (cytosol)
   Genes: WP_091652708.1

10. NADH oxidase (NOX), EC 1.6.3.3
   H+ + Nicotinamide adenine dinucleotide - reduced + O2 => Hydrogen peroxide + Nicotinamide adenine dinucleotide  (cytosol)
   Genes: WP_091652545.1 and WP_091652547.1

11. Phosphoglycerate kinase (PGK_1)
   3-Phospho-D-glyceroyl phosphate + ADP <=> 3-Phospho-D-glycerate + ATP  (cytosol)
   Genes: WP_091648142.1

12. Phosphoglycerate mutase (PGM_1), EC 5.4.2.12
   3-Phospho-D-glycerate <=> D-Glycerate 2-phosphate  (cytosol)
   Genes: WP_091648167.1

13. Oxygen Independent coproporphyrinogen-III oxidase (CPPPGOAN2_1)
   2 S-Adenosyl-L-methionine + Coproporphyrinogen III + 2 Nicotinamide adenine dinucleotide phosphate - reduced + 2 Ferredoxin (oxidized form 4:2) => 2 CO2 + 2 5'-Deoxyadenosine + 2 H+ + 2 L-Methionine + 2 Nicotinamide adenine dinucleotide phosphate + Protoporphyrinogen IX + 2 Ferredoxin (reduced form 4:2)  (cytosol)
   Genes: WP_091649942.1

14. Ferredoxin : nadp reductase (FRNDPR2r_1)
   H+ + Nicotinamide adenine dinucleotide - reduced + 2 Nicotinamide adenine dinucleotide phosphate + Ferredoxin (reduced form 4:2) => Nicotinamide adenine dinucleotide + 2 Nicotinamide adenine dinucleotide phosphate - reduced + Ferredoxin (oxidized form 4:2)  (cytosol)
   Genes: WP_091652690.1

15. Pyruvate synthase (POR_2)
   Coenzyme A + Pyruvate + Ferredoxin (oxidized form 4:2) <=> Acetyl-CoA + CO2 + H+ + Ferredoxin (reduced form 4:2)  (cytosol)
   Genes: WP_091652066.1 or WP_091652585.1

16. Sulfite reductase (ferredoxin dependent) (SULR3_1)
   8 H+ + Sulfite + 3 Ferredoxin (reduced form 4:2) => 3 H2O + Hydrogen sulfide + 3 Ferredoxin (oxidized form 4:2)  (cytosol)

17. Cysteine lyase (nadph) (CYSLY3)
   L-Cysteine + H+ + Nicotinamide adenine dinucleotide phosphate - reduced => L-Alanine + Hydrogen sulfide + Nicotinamide adenine dinucleotide phosphate  (cytosol)
   Genes: WP_091651141.1

18. Cystathionine g lyase (CYSTGL_1)
   H2O + L Cystathionine => 2-Oxobutanoate + L-Cysteine + Ammonium  (cytosol)
   Genes: WP_091652828.1

19. Cystathionine b lyase (CYSTL_1)
   H2O + L Cystathionine => L-Homocysteine + Ammonium + Pyruvate  (cytosol)
   Genes: WP_091652061.1

20. Cystathionine b synthase (CYSTS_2)
   L-Homocysteine + L-Serine => H2O + L Cystathionine  (cytosol)